Path2Models BMID000000141136: Carbon fixation pathways in prokaryotes
Organism: Methanococcus maripaludis X1
20 reactions and 45 genes.
The model assigns no subsystems; reactions are grouped by the KEGG pathway of their KEGG reaction, so a group may be only a fragment of its pathway. Arrows are two-way because the pipeline did not curate directions.

- ADP + phosphate + succinyl-CoA(5-) ⇌ CoA + succinate(2-) + ATP in the intracellular. Succinate:CoA ligase (ADP-forming) (EC 6.2.1.4, 6.2.1.5), encoded by sucD or sucC.
- H(+) + succinate(2-) + FAD ⇌ H(+) + FADH2 + fumarate(2-) in the intracellular. Succinate:(acceptor) oxidoreductase (EC 1.3.5.1, 1.3.99.1), encoded by tfrB or tfrA.
- H2O + fumarate(2-) ⇌ (S)-malate in the intracellular. (S)-malate hydro-lyase (fumarate-forming) (EC 4.2.1.2), encoded by GYY_RS00735 or GYY_RS08425 or MetaCyc_GH1C_145_MONOMER.
- H(+) + NADH(2-) + oxaloacetate ⇌ NAD(+) + (S)-malate in the intracellular. (S)-malate:NAD+ oxidoreductase (EC 1.1.1.299, 1.1.1.37, 1.1.1.38), encoded by GYY_RS03240 or MetaCyc_GH1C_658_MONOMER.
- succinyl-CoA(5-) + (S)-malate ⇌ (S)-malyl-CoA + succinate(2-) in the intracellular. succinyl-CoA:malate CoA-transferase (EC 2.8.3.-), encoded by sucD or sucC.
- CoA + acetoacetyl-CoA(4-) ⇌ 2 acetyl-CoA(4-) in the intracellular. Acetyl-CoA:acetyl-CoA C-acetyltransferase (EC 2.3.1.16, 2.3.1.9), encoded by GYY_RS06725.
- H(+) + CO(2) + reduced ferredoxin + acetyl-CoA(4-) ⇌ CoA + oxidized ferredoxin + pyruvate in the intracellular. pyruvate:ferredoxin 2-oxidoreductase (CoA-acetylating) (EC 1.2.7.-, 1.2.7.1), encoded by porB or porA or porD or GYY_RS08210 or GYY_RS07345 or MetaCyc_GH1C_1665_MONOMER or MetaCyc_GH1C_1667_MONOMER.
- 2 H(+) + CO(2) + 2 reduced ferredoxin + succinyl-CoA(5-) ⇌ CoA + 2 oxidized ferredoxin + 2-oxoglutarate in the intracellular. 2-oxoglutarate:ferredoxin oxidoreductase (decarboxylating) (EC 1.2.7.3), encoded by GYY_RS00030 or GYY_RS01610 or GYY_RS01615 or GYY_RS07245 or GYY_RS07250 or GYY_RS09165 or GYY_RS07345.
- CO(2) + reduced ferredoxin ⇌ oxidized ferredoxin + H2O + carbon monoxide(1+) in the intracellular. carbon-monoxide,water:ferredoxin oxidoreductase (EC 1.2.7.4), encoded by GYY_RS08185 or GYY_RS08190 or cdhB or cdhA.
- (6S)-5,6,7,8-tetrahydrofolate + acetyl-CoA(4-) ⇌ 5-methyltetrahydrofolate(2-) + CoA + carbon monoxide(1+) in the intracellular. Tetrahydrofolate + Acetyl-CoA <=> 5-Methyltetrahydrofolate + CoA + CO (EC 2.3.1.169), encoded by acsC or cdhD.
- pyruvate + ATP + bicarbonate ⇌ H(+) + oxaloacetate + ADP + phosphate in the intracellular. Pyruvate:carbon-dioxide ligase (ADP-forming) (EC 6.4.1.1), encoded by oadA or MetaCyc_GH1C_362_MONOMER or MetaCyc_GH1C_363_MONOMER.
- H2O + pyruvate + ATP ⇌ 2 H(+) + AMP + phosphoenolpyruvate + phosphate in the intracellular. ATP:pyruvate,water phosphotransferase (EC 2.7.9.2), encoded by ppsA or pyk or MetaCyc_GH1C_1256_MONOMER.
- diphosphate(3-) + AMP + acetyl-CoA(4-) ⇌ CoA + acetate + ATP in the intracellular. Acetate:CoA ligase (AMP-forming) (EC 6.2.1.1), encoded by acs or GYY_RS07035 or MetaCyc_GH1C_162_MONOMER.
- acetyl phosphate(2-) + ADP ⇌ acetate + ATP in the intracellular. ATP:acetate phosphotransferase (EC 2.7.2.1, 2.7.2.15), encoded by MetaCyc_GH1C_138_MONOMER.
- CoA + acetyl phosphate(2-) ⇌ acetyl-CoA(4-) + phosphate in the intracellular. acetyl-CoA:phosphate acetyltransferase (EC 2.3.1.8), no gene assigned.
- ATP + formate + (6S)-5,6,7,8-tetrahydrofolate ⇌ 10-formyltetrahydrofolate(2-) + ADP + phosphate in the intracellular. Formate:tetrahydrofolate ligase (ADP-forming) (EC 3.5.4.9, 6.3.4.3), encoded by purT.
- H2O + (6R)-5,10-methenyltetrahydrofolate ⇌ H(+) + 10-formyltetrahydrofolate(2-) in the intracellular. 5,10-Methenyltetrahydrofolate 5-hydrolase (decyclizing) (EC 3.5.4.9, 6.3.4.3), no gene assigned.
- formate + NADP(+) ⇌ CO(2) + NADPH in the intracellular. formate:NADP+ oxidoreductase (EC 1.2.1.2, 1.2.1.43), encoded by GYY_RS00785 or GYY_RS07165 or MetaCyc_GH1C_153_MONOMER or MetaCyc_GH1C_1458_MONOMER.
- (6R)-5,10-methylenetetrahydrofolate + NADP(+) ⇌ (6R)-5,10-methenyltetrahydrofolate + NADPH in the intracellular. 5,10-methylenetetrahydrofolate:NADP+ oxidoreductase (EC 1.5.1.5), no gene assigned.
- H2O + cis-aconitate(3-) ⇌ citrate in the intracellular. citrate hydro-lyase (cis-aconitate-forming) (EC 4.2.1.3, 4.2.1.4), encoded by MetaCyc_GH1C_1640_MONOMER.